Methane metabolism in Microlunatus phosphovorus (strain ATCC 700054 / DSM 10555 / JCM 9379 / NBRC 101784 / NCIMB 13414 / VKM Ac-1990 / NM-1)
Subsystem of Path2Models BMID000000141868, a genome-scale metabolic model of Microlunatus phosphovorus (strain ATCC 700054 / DSM 10555 / JCM 9379 / NBRC 101784 / NCIMB 13414 / VKM Ac-1990 / NM-1). It holds 34 reactions and 96 genes.
The model assigns no subsystems; reactions are grouped by the KEGG pathway of their KEGG reaction, so a group may be only a fragment of its pathway. Arrows are two-way because the pipeline did not curate directions.

- D-fructofuranose 1,6-bisphosphate(4-) <=> D-glyceraldehyde 3-phosphate + glycerone phosphate in the intracellular. D-fructose-1,6-bisphosphate D-glyceraldehyde-3-phosphate-lyase (glycerone-phosphate-forming) (EC 4.1.2.13), encoded by MLP_06530 or MLP_19620 or MLP_27040 or MLP_46080 or MetaCyc_GHBY_1447_MONOMER or MetaCyc_GHBY_1567_MONOMER or MetaCyc_GHBY_2169_MONOMER or MetaCyc_GHBY_657_MONOMER or MetaCyc_GHBY_1980_MONOMER. KEGG R01068, R01070.
- H(+) + ADP + glycerone phosphate <=> ATP + glycerone in the intracellular. ATP:glycerone phosphotransferase (EC 2.7.1.29), encoded by MLP_03260 or MLP_38540 or MLP_38550 or MetaCyc_GHBY_328_MONOMER. KEGG R01011.
- H2O + D-fructofuranose 1,6-bisphosphate(4-) <=> beta-D-fructofuranose 6-phosphate(2-) + phosphate in the intracellular. D-Fructose-1,6-bisphosphate 1-phosphohydrolase (EC 3.1.3.11), encoded by MLP_19560 or MLP_22200 or MLP_40980 or MetaCyc_GHBY_1974_MONOMER or MetaCyc_GHBY_2238_MONOMER or MetaCyc_GHBY_4125_MONOMER. KEGG R00762, R04780.
- H(+) + D-fructofuranose 1,6-bisphosphate(4-) + ADP <=> ATP + beta-D-fructofuranose 6-phosphate(2-) in the intracellular. ATP:D-fructose-6-phosphate 1-phosphotransferase (EC 2.7.1.11), encoded by MLP_19560 or MLP_22200 or MLP_40980. KEGG R00756, R04779.
- 2-oxoglutarate + O-phospho-L-serine <=> 3-phospho-hydroxypyruvate + L-glutamate in the intracellular. 3-Phosphoserine:2-oxoglutarate aminotransferase (EC 2.6.1.52), encoded by MLP_46140 or MetaCyc_GHBY_4644_MONOMER. KEGG R04173.
- H(+) + NADH(2-) + 3-phospho-hydroxypyruvate <=> 3-phospho-D-glycerate + NAD(+) in the intracellular. 3-Phospho-D-glycerate:NAD+ 2-oxidoreductase (EC 1.1.1.95), encoded by MLP_21630 or MLP_31030 or MLP_52880 or MetaCyc_GHBY_2181_MONOMER or MetaCyc_GHBY_3123_MONOMER. KEGG R01513.
- 3-phospho-D-glycerate <=> 2-phospho-D-glycerate in the intracellular. 2-Phospho-D-glycerate 2,3-phosphomutase (EC 5.4.2.1, 5.4.2.4), encoded by MLP_03500 or MLP_10340 or MLP_17010 or MLP_22040 or MLP_35980 or MLP_42790 or MLP_47390 or MetaCyc_GHBY_352_MONOMER or MetaCyc_GHBY_1714_MONOMER or MetaCyc_GHBY_3619_MONOMER or MetaCyc_GHBY_4307_MONOMER or MetaCyc_GHBY_4766_MONOMER. KEGG R01518.
- H2O + phosphoenolpyruvate <=> 2-phospho-D-glycerate in the intracellular. 2-phospho-D-glycerate hydro-lyase (phosphoenolpyruvate-forming) (EC 4.2.1.11), encoded by MLP_44800 or MetaCyc_GHBY_4509_MONOMER. KEGG R00658.
- H(+) + 2-phospho-D-glycerate + ADP <=> D-glycerate + ATP in the intracellular. ATP:(R)-glycerate 2-phosphotransferase (EC 2.7.1.165, 2.7.1.31), encoded by MetaCyc_GHBY_4233_MONOMER. KEGG R08572.
- H(+) + NADH(2-) + oxaloacetate <=> NAD(+) + (S)-malate in the intracellular. (S)-malate:NAD+ oxidoreductase (EC 1.1.1.299, 1.1.1.37, 1.1.1.38), encoded by MLP_12700 or MetaCyc_GHBY_1282_MONOMER. KEGG R00342.
- CoA + ATP + (S)-malate <=> (S)-malyl-CoA + ADP + phosphate in the intracellular. (S)-Malate:CoA ligase (ADP-forming) (EC 6.2.1.9), encoded by MetaCyc_GHBY_1262_MONOMER. KEGG R01256.
- acetyl-CoA(4-) + glyoxylate <=> (S)-malyl-CoA in the intracellular. (3S)-3-carboxy-3-hydroxypropanoyl-CoA glyoxylate-lyase (acetyl-CoA-forming) (EC 4.1.3.24), no gene assigned. KEGG R00473.
- H2O + formaldehyde + NAD(+) <=> 2 H(+) + NADH(2-) + formate in the intracellular. Formaldehyde:NAD+ oxidoreductase (EC 1.2.1.22, 1.2.1.24, 1.2.1.3, 1.2.1.32, 1.2.1.46, 1.5.1.12), encoded by MLP_10000 or MetaCyc_GHBY_1008_MONOMER. KEGG R00604.
- formate + NAD(+) <=> NADH(2-) + CO(2) in the intracellular. Formate:NAD+ oxidoreductase (EC 1.2.1.2), encoded by MLP_05260 or MLP_05270 or MLP_19710 or MetaCyc_GHBY_529_MONOMER or MetaCyc_GHBY_1479_MONOMER or MetaCyc_GHBY_1985_MONOMER or MetaCyc_GHBY_1989_MONOMER. KEGG R00519.
- H(+) + CO(2) + reduced ferredoxin + acetyl-CoA(4-) <=> CoA + oxidized ferredoxin + pyruvate in the intracellular. pyruvate:ferredoxin 2-oxidoreductase (CoA-acetylating) (EC 1.2.7.-, 1.2.7.1), encoded by MLP_04340 or MLP_04350 or MLP_04360 or MLP_13280 or MLP_25400 or MLP_32660 or MLP_33410 or MLP_42220. KEGG R01196.
- H2O + pyruvate + ATP <=> 2 H(+) + AMP + phosphoenolpyruvate + phosphate in the intracellular. ATP:pyruvate,water phosphotransferase (EC 2.7.9.2), encoded by MLP_04570 or MLP_04920 or MLP_11270 or MLP_42650 or MLP_53260 or MLP_41150 or MetaCyc_GHBY_459_MONOMER or MetaCyc_GHBY_494_MONOMER or MetaCyc_GHBY_1138_MONOMER or MetaCyc_GHBY_5359_MONOMER or MetaCyc_GHBY_4292_MONOMER. KEGG R00199.
- formate + NADP(+) <=> CO(2) + NADPH in the intracellular. formate:NADP+ oxidoreductase (EC 1.2.1.2, 1.2.1.43), encoded by MLP_05260 or MLP_05270 or MLP_19710 or MetaCyc_GHBY_529_MONOMER or MetaCyc_GHBY_1479_MONOMER or MetaCyc_GHBY_1985_MONOMER. KEGG R00134.
- H(+) + NADH(2-) + formaldehyde <=> methanol + NAD(+) in the intracellular. methanol:NAD+ oxidoreductase (EC 1.1.1.244), encoded by MLP_08170. KEGG R00605.
- hydrogen peroxide + formaldehyde <=> methanol + dioxygen in the intracellular. Methanol:oxygen oxidereductase (EC 1.1.3.13), encoded by MLP_08170. KEGG R00608.
- 2 H(+) + 2 ferrocytochrome c + formaldehyde <=> methanol + 2 ferricytochrome c in the intracellular. methanol:ferricytochrome-c oxidoreductase (EC 1.1.2.7), encoded by MLP_08170. KEGG R01146.
- H(+) + F420-0(2-) + GTP + L-glutamate <=> H(+) + coenzyme F420-1(3-) + GDP(2-) + phosphate in the intracellular. L-glutamate:coenzyme F420-0 ligase (GDP-forming) (EC 6.3.2.31), encoded by MLP_39310. KEGG R09399.
- H(+) + coenzyme F420-1(3-) + GTP + L-glutamate <=> H(+) + GDP(2-) + coenzyme gamma-F420-2(4-) + phosphate in the intracellular. L-glutamate:coenzyme F420-1 ligase (GDP-forming) (EC 6.3.2.34), encoded by MLP_39310. KEGG R09400.
- H(+) + reduced coenzyme F420 <=> H(+) + coenzyme gamma-F420-2(4-) + H2 in the intracellular. Hydrogen:Coenzyme F420 oxidoreductase (EC 1.12.98.1), encoded by MLP_48650. KEGG R03025.
- H2O + O-phospho-L-serine <=> L-serine + phosphate in the intracellular. O-phospho-L-serine phosphohydrolase (EC 3.1.3.2, 3.1.3.26, 3.1.3.3, 3.1.3.8), encoded by MLP_31880 or MetaCyc_GHBY_3209_MONOMER. KEGG R00582.
- (6R)-5,10-methylenetetrahydrofolate + H2O + glycine <=> L-serine + (6S)-5,6,7,8-tetrahydrofolate in the intracellular. 5,10-Methylenetetrahydrofolate:glycine hydroxymethyltransferase (EC 2.1.2.1), encoded by MLP_15910 or MLP_20750 or MLP_47200 or MLP_42150 or MetaCyc_GHBY_1603_MONOMER or MetaCyc_GHBY_2093_MONOMER or MetaCyc_GHBY_4748_MONOMER. KEGG R00945.
- H2O + glycine + 5,10-methylenetetrahydromethanopterin(3-) <=> L-serine + 5,6,7,8-tetrahydromethanopterin(3-) in the intracellular. 5,10-methylenetetrahydromethanopterin:glycine hydroxymethyltransferase (EC 2.1.2.-, 2.1.2.1), encoded by MLP_15910 or MLP_20750 or MLP_47200. KEGG R09099.
- L-serine + glyoxylate <=> glycine + 3-hydroxypyruvate in the intracellular. L-Serine:glyoxylate aminotransferase (EC 2.6.1.45), encoded by MLP_15910 or MLP_20750 or MLP_47200 or MetaCyc_GHBY_2221_MONOMER. KEGG R00588.
- CoA + acetyl phosphate(2-) <=> acetyl-CoA(4-) + phosphate in the intracellular. acetyl-CoA:phosphate acetyltransferase (EC 2.3.1.8), encoded by MLP_01330 or MetaCyc_GHBY_135_MONOMER. KEGG R00230.
- diphosphate(3-) + AMP + acetyl-CoA(4-) <=> CoA + acetate + ATP in the intracellular. Acetate:CoA ligase (AMP-forming) (EC 6.2.1.1), encoded by MLP_22190 or MLP_49950 or MetaCyc_GHBY_5021_MONOMER. KEGG R00235.
- acetyl phosphate(2-) + ADP <=> acetate + ATP in the intracellular. ATP:acetate phosphotransferase (EC 2.7.2.1, 2.7.2.15), encoded by MLP_01320 or MetaCyc_GHBY_134_MONOMER. KEGG R00315.
- H(+) + GMP(3-) + F420-0(2-) <=> 7,8-didemethyl-8-hydroxy-5-deazariboflavin + L-lactyl-2-diphospho-5'-guanosine in the intracellular. (2S)-lactyl-2-diphospho-5'-guanosine:7,8-didemethyl-8-hydroxy-5-deazariboflavin lactylphosphotransferase (EC 2.7.8.28), encoded by MLP_39300 or MetaCyc_GHBY_3957_MONOMER. KEGG R09398.
- 3 H(+) + NH4(+) + 7,8-didemethyl-8-hydroxy-5-deazariboflavin + oxalate(2-) + 2 5'-deoxyadenosine + 2 L-methionine zwitterion <=> H(+) + 3-(4-hydroxyphenyl)pyruvate + 2 S-adenosyl-L-methionine + H2O + 5-amino-6-(D-ribitylamino)uracil in the intracellular. 4-hydroxyphenylpyruvate:5-amino-6-(D-ribitylamino)uracil 4-hydroxybenzyltransferase (EC 2.5.1.77), no gene assigned. KEGG R09396.
- H(+) + (2S)-2-phospholactate + GTP <=> diphosphate(3-) + L-lactyl-2-diphospho-5'-guanosine in the intracellular. GTP:2-phospho-L-lactate guanylyltransferase (EC 2.7.7.68), encoded by MLP_20890 or MetaCyc_GHBY_2107_MONOMER. KEGG R09397.
- formaldehyde + glutathione <=> S-(hydroxymethyl)glutathione(1-) in the intracellular. S-(hydroxymethyl)glutathione synthase (EC 4.4.1.22), no gene assigned. KEGG R06982.